Phenylalanine, tyrosine and tryptophan biosynthesis in Emergencia timonensis (metagenomic species pangenome msp_0104)
Subsystem of Gut microbiome atlas model msp_0104, a genome-scale metabolic model of Emergencia timonensis (metagenomic species pangenome msp_0104). It holds 13 reactions.
The model file names no subsystems; reactions are grouped by the subsystem or pathway that their identifiers have in BiGG, VMH, KEGG or MetaCyc, so a group may be only a fragment of its pathway.

1. L-Serine hydro-lyase (adding indoleglycerol-phosphate), EC 4.2.1.20
   L-Serine + indol → H2O + L-Tryptophan  (cytosol)

2. L-Arogenate hydro-lyase (decarboxylating), EC 4.2.1.51, 4.2.1.91
   H+ + Pretyrosine → H2O + CO2 + L-Phenylalanine  (cytosol)

3. L-Aspartate:2-oxoglutarate aminotransferase, EC 2.6.1.57, 2.6.1.78
   Oxaloacetate + Pretyrosine ⇌ L-Aspartate + Prephenate  (cytosol)

4. Prephenate hydro-lyase (decarboxylating), EC 4.2.1.51, 4.2.1.91
   H+ + Prephenate → H2O + CO2 + Phenylpyruvate  (cytosol)

5. Prephenate:NAD+ oxidoreductase(decarboxylating), EC 1.3.1.12, 1.3.1.43, 1.3.1.52
   NAD + Prephenate → NADH + CO2 + p-hydroxyphenylpyruvate  (cytosol)

6. Phosphoenolpyruvate:D-erythrose-4-phosphate, EC 2.5.1.54, 4.1.2.15
   H2O + Phosphoenolpyruvate + D-Erythrose4-phosphate → Phosphate + H+ + DAHP  (cytosol)

7. 2-Dehydro-3-deoxy-D-arabino-heptonate 7-phosphate phosphate-lyase, EC 4.2.3.4, 4.6.1.3
   DAHP → Phosphate + H+ + 5-Dehydroquinate  (cytosol)

8. 3-Dehydroquinate hydro-lyase, EC 4.2.1.10
   5-Dehydroquinate → H2O + 3-Dehydroshikimate  (cytosol)

9. (1S,2R)-1-C-(indol-3-yl)glycerol 3-phosphate, EC 4.1.2.8, 4.2.1.20
   Glyceraldehyde3-phosphate + indol → Indoleglycerol phosphate  (cytosol)

10. ATP:shikimate 3-phosphotransferase, EC 2.7.1.71
   ATP + Shikimate → ADP + 3-phosphoshikimate  (cytosol)

11. Phosphoenolpyruvate:3-phosphoshikimate, EC 2.5.1.19
   Phosphoenolpyruvate + 3-phosphoshikimate ⇌ Phosphate + H+ + 5-O--1-Carboxyvinyl-3-phosphoshikimate  (cytosol)

12. 5-O-(1-Carboxyvinyl)-3-phosphoshikimate phosphate-lyase, EC 4.2.3.5
   5-O--1-Carboxyvinyl-3-phosphoshikimate → Phosphate + H+ + Chorismate  (cytosol)

13. Chorismate pyruvatemutase, EC 5.4.99.5
   Chorismate → Prephenate  (cytosol)